Reactions with no subsystem in Prevotella dentalis DSM 3688 (part 1 of 2)
Subsystem of KBase model GCF_000242335.1, a genome-scale metabolic model of Prevotella dentalis DSM 3688. It holds 196 reactions and 167 genes.

1. FACOAL160(ISO) (rxn05250_c0), EC 6.2.1.3
   ATP + CoA + fa6 => PPi + AMP + fa6coa  (cytosol)
   Genes: PREDE_RS00605 and PREDE_RS03620 and PREDE_RS02675 and PREDE_RS10775 and PREDE_RS02670

2. isohexadecanoyl-1-acylglycerol-3-phosphate O-acyltransferase (rxn10219_c0), EC 2.3.1.51
   fa6coa + 1-isohexadecanoyl-sn-glycerol 3-phosphate => CoA + H+ + 1,2-diisohexadecanoyl-sn-glycerol 3-phosphate  (cytosol)
   Genes: PREDE_RS02485

3. isohexadecanoyl-phosphatidate cytidylyltransferase (rxn10225_c0), EC 2.7.7.41
   CTP + 1,2-diisohexadecanoyl-sn-glycerol 3-phosphate <=> PPi + H+ + CDP-1,2-diisohexadecanoylglycerol  (cytosol)
   Genes: PREDE_RS04445

4. isohexadecanoyl-CDPdiacylglycerol-serine O-phosphatidyltransferase (rxn10231_c0), EC 2.7.8.8
   L-Serine + CDP-1,2-diisohexadecanoylglycerol => CMP + 2 H+ + Diisohexadecanoylphosphatidylserine  (cytosol)
   Genes: PREDE_RS01915

5. isohexadecanoyl-phosphatidylserine decarboxylase (rxn10237_c0), EC 4.1.1.65
   2 H+ + Diisohexadecanoylphosphatidylserine <=> CO2 + Diisohexadecanoylphosphatidylethanolamine  (cytosol)
   Genes: PREDE_RS01920

6. 14-methyl-pentadecanoyl-ACP:[acyl-carrier-protein] transferase (rxn05456_c0), EC 2.3.1.0
   CoA + 2 H+ + 14-methyl-pentadecanoyl-ACP <=> fa6coa + ACP  (cytosol)
   Genes: PREDE_RS11125

7. [Acyl-carrier-protein] acetyltransferase (rxn05457_c0)
   CoA + Myristoyl-ACP <=> Myristoyl-CoA + ACP  (cytosol)
   Genes: PREDE_RS11125

8. myristoyl-1-acylglycerol-3-phosphate O-acyltransferase (rxn10212_c0), EC 2.3.1.51
   H+ + Myristoyl-CoA + 1-tetradecanoyl-sn-glycerol 3-phosphate => CoA + 1,2-ditetradecanoyl-sn-glycerol 3-phosphate  (cytosol)
   Genes: PREDE_RS02485

9. stearyl-ACP:[acyl-carrier-protein] transferase (rxn05459_c0), EC 2.3.1.3
   CoA + H+ + Octodecanoyl-ACP <=> strcoa + ACP  (cytosol)
   Genes: PREDE_RS11125

10. stearoyl-1-acylglycerol-3-phosphate O-acyltransferase (rxn10213_c0), EC 2.3.1.51
   H+ + strcoa + 1-octadecanoyl-sn-glycerol 3-phosphate => CoA + 1,2-dioctadecanoyl-sn-glycerol 3-phosphate  (cytosol)
   Genes: PREDE_RS02485

11. 13-methyl-tetra-decanoyl-ACP:[acyl-carrier-protein] transferase (rxn05453_c0), EC 2.3.1.0
   CoA + 2 H+ + 13-methyl-tetra-decanoyl-ACP <=> fa3coa + ACP  (cytosol)
   Genes: PREDE_RS11125

12. isopentadecanoyl-1-acylglycerol-3-phosphate O-acyltransferase (rxn10217_c0), EC 2.3.1.51
   fa3coa + 1-isopentadecanoyl-sn-glycerol 3-phosphate => CoA + H+ + 1,2-diisopentadecanoyl-sn-glycerol 3-phosphate  (cytosol)
   Genes: PREDE_RS02485

13. isopentadecanoyl-phosphatidate cytidylyltransferase (rxn10223_c0), EC 2.7.7.41
   CTP + 1,2-diisopentadecanoyl-sn-glycerol 3-phosphate <=> PPi + H+ + CDP-1,2-diisopentadecanoylglycerol  (cytosol)
   Genes: PREDE_RS04445

14. isopentadecanoyl-CDPdiacylglycerol-serine O-phosphatidyltransferase (rxn10229_c0), EC 2.7.8.8
   L-Serine + CDP-1,2-diisopentadecanoylglycerol => CMP + 2 H+ + Diisopentadecanoylphosphatidylserine  (cytosol)
   Genes: PREDE_RS01915

15. isopentadecanoyl-phosphatidylserine decarboxylase (rxn10235_c0), EC 4.1.1.65
   2 H+ + Diisopentadecanoylphosphatidylserine <=> CO2 + Diisopentadecanoylphosphatidylethanolamine  (cytosol)
   Genes: PREDE_RS01920

16. 2-methylbutanoyl-CoA:[acyl-carrier-protein] transferase (rxn05358_c0), EC 2.3.1.0
   2-Methylbutyryl-CoA + ACP <=> CoA + H+ + 2-methylbutyryl-ACP  (cytosol)
   Genes: PREDE_RS11125

17. 4-methyl-3-oxo-hexanoyl-ACP:malonyl-[acyl-carrier-protein] C-acyltransferase (decarboxylating) (rxn05359_c0), EC 2.3.1.0
   Malonyl-acyl-carrierprotein- + 2-methylbutyryl-ACP => CO2 + ACP + 4-methyl-3-oxo-hexanoyl-ACP  (cytosol)
   Genes: PREDE_RS10790 and PREDE_RS05420 and PREDE_RS10770 and PREDE_RS06935

18. 2-methylpropionyl-CoA:[acyl-carrier-protein] transferase (rxn05408_c0), EC 2.3.1.0
   Isobutyryl-CoA + ACP <=> CoA + H+ + isobutyryl-ACP  (cytosol)
   Genes: PREDE_RS11125

19. 2-methylpropionyl-ACP:malonyl-[acyl-carrier-protein] C-acyltransferase (decarboxylating) (rxn05409_c0), EC 2.3.1.0
   Malonyl-acyl-carrierprotein- + isobutyryl-ACP => CO2 + ACP + 4-methyl-3-oxo-pentanoyl-ACP  (cytosol)
   Genes: PREDE_RS06935 and PREDE_RS05420 and PREDE_RS10770 and PREDE_RS10790

20. 14-methyl-hexa-decanoyl-ACP:[acyl-carrier-protein] transferase (rxn05452_c0), EC 2.3.1.0
   CoA + 2 H+ + 14-methyl-hexa-decanoyl-ACP <=> fa12coa + ACP  (cytosol)
   Genes: PREDE_RS11125

21. anteisoheptadecanoyl-1-acylglycerol-3-phosphate O-acyltransferase (rxn10215_c0), EC 2.3.1.51
   fa12coa + 1-anteisoheptadecanoyl-sn-glycerol 3-phosphate => CoA + H+ + 1,2-dianteisoheptadecanoyl-sn-glycerol 3-phosphate  (cytosol)
   Genes: PREDE_RS02485

22. anteisoheptadecanoyl-phosphatidate cytidylyltransferase (rxn10221_c0), EC 2.7.7.41
   CTP + 1,2-dianteisoheptadecanoyl-sn-glycerol 3-phosphate <=> PPi + H+ + CDP-1,2-dianteisoheptadecanoylglycerol  (cytosol)
   Genes: PREDE_RS04445

23. anteisoheptadecanoyl-CDPdiacylglycerol-serine O-phosphatidyltransferase (rxn10227_c0), EC 2.7.8.8
   L-Serine + CDP-1,2-dianteisoheptadecanoylglycerol => CMP + 2 H+ + Dianteisoheptadecanoylphosphatidylserine  (cytosol)
   Genes: PREDE_RS01915

24. anteisoheptadecanoyl-phosphatidylserine decarboxylase (rxn10233_c0), EC 4.1.1.65
   2 H+ + Dianteisoheptadecanoylphosphatidylserine <=> CO2 + Dianteisoheptadecanoylphosphatidylethanolamine  (cytosol)
   Genes: PREDE_RS01920

25. GramNegativeBiomass auto biomass (bio1_biomass)
   35.5403 H2O + 40.1102 ATP + 0.00309647 NAD + 0.00309647 NADP + 0.00309647 CoA + 0.00309647 FAD + 0.00309647 Pyridoxal phosphate + 0.00309647 S-Adenosyl-L-methionine + 0.219088 L-Glutamate + 0.00309647 Heme + 0.00309647 Mn2+ + 0.50987 Glycine + 0.00309647 Zn2+ + 0.427934 L-Alanine + 0.135407 GTP + 0.285438 L-Lysine + 0.200831 L-Aspartate + 0.00309647 GSH + 0.00309647 Sulfate + 0.246697 L-Arginine + 0.0841036 CTP + 0.219088 L-Glutamine + 0.179456 L-Serine + 0.00309647 TPP + 0.00309647 Cu2+ + 0.127801 L-Methionine + 0.0908319 UTP + 0.00309647 Ca2+ + 0.0472019 L-Tryptophan + 0.154519 L-Phenylalanine + 0.120677 L-Tyrosine + 0.0761465 L-Cysteine + 0.00309647 Tetrahydrofolate + 0.00309647 Cl- + 0.375389 L-Leucine + 0.0141294 dATP + 0.00309647 Putrescine + 0.0792636 L-Histidine + 0.184355 L-Proline + 0.200831 L-Asparagine + 0.00309647 Co2+ + 0.352233 L-Valine + 0.211073 L-Threonine + 0.00309647 Calomide + 0.00309647 10-Formyltetrahydrofolate + 0.00309647 K+ + 0.00309647 Riboflavin + 0.01791 dGTP + 0.00309647 Mg + 0.00309647 Spermidine + 0.241799 L-Isoleucine + 0.00309647 5-Methyltetrahydrofolate + 0.01791 dCTP + 0.0141294 TTP + 0.00309647 Siroheme + 0.0250106 Bactoprenyl diphosphate + 0.00309647 Fe2+ + 0.00309647 fe3 + 0.00309647 ACP + 0.00309647 2-Demethylmenaquinone 8 + 0.0250106 core oligosaccharide lipid A + 0.00309647 Menaquinone 8 + 0.010648 phosphatidylethanolamine dioctadecanoyl + 0.010648 Phosphatidylglycerol dioctadecanoyl + 0.00309647 Ubiquinone-8 + 0.0250106 Peptidoglycan polymer (n subunits) + 0.010648 Diisoheptadecanoylphosphatidylethanolamine + 0.010648 Dianteisoheptadecanoylphosphatidylethanolamine + 0.010648 Diisoheptadecanoylphosphatidylglycerol + 0.010648 Dianteisoheptadecanoylphosphatidylglycerol + 0.010648 Stearoylcardiolipin (B. subtilis) + 0.010648 Isoheptadecanoylcardiolipin (B. subtilis) + 0.010648 Anteisoheptadecanoylcardiolipin (B. subtilis) + Protein biosynthesis + DNA replication + RNA transcription => 40 ADP + 39.9969 Phosphate + 0.484597 PPi + 40 H+ + 0.00309647 Dimethylbenzimidazole + 0.00309647 Cobinamide + Biomass + 0.00309647 apo-ACP + 0.0250106 Peptidoglycan polymer (n-1 subunits)  (cytosol)

26. Peptidoglycan subunit synthesis (rxn10199_c0)
   Undecaprenyl-diphospho-N-acetylmuramoyl--N-acetylglucosamine-L-ala-D-glu-meso-2-6-diaminopimeloyl-D-ala-D-ala + Peptidoglycan polymer (n-1 subunits) <=> Bactoprenyl diphosphate + Peptidoglycan polymer (n subunits)  (cytosol)
   Genes: PREDE_RS02790

27. anteisoheptadecanoyl-CDPdiacylglycerol:sn-glycerol-3-phosphate 3-phosphatidyltransferase (rxn10260_c0), EC 2.7.8.5
   Glycerol-3-phosphate + CDP-1,2-dianteisoheptadecanoylglycerol => CMP + Dianteisoheptadecanoylphosphatidylglycerophosphate  (cytosol)

28. anteisoheptadecanoyl-Phosphatidylglycerophosphate phosphohydrolase (rxn10266_c0), EC 3.1.3.27
   H2O + Dianteisoheptadecanoylphosphatidylglycerophosphate => Phosphate + H+ + Dianteisoheptadecanoylphosphatidylglycerol  (cytosol)

29. anteisoheptadecanoyl-cardiolipin synthase (rxn10338_c0)
   2 Dianteisoheptadecanoylphosphatidylglycerol <=> Glycerol + Anteisoheptadecanoylcardiolipin (B. subtilis)  (cytosol)
   Genes: PREDE_RS04540 and PREDE_RS09475

30. stearoyl-cardiolipin synthase (rxn10336_c0)
   2 Phosphatidylglycerol dioctadecanoyl <=> Glycerol + Stearoylcardiolipin (B. subtilis)  (cytosol)
   Genes: PREDE_RS04540 and PREDE_RS09475

31. isoheptadecanoyl-cardiolipin synthase (rxn10337_c0)
   2 Diisoheptadecanoylphosphatidylglycerol <=> Glycerol + Isoheptadecanoylcardiolipin (B. subtilis)  (cytosol)
   Genes: PREDE_RS04540 and PREDE_RS09475

32. myristoyl-cardiolipin synthase (rxn10335_c0)
   2 Phosphatidylglycerol ditetradecanoyl <=> Glycerol + Myristoylcardiolipin (B. subtilis)  (cytosol)
   Genes: PREDE_RS04540 and PREDE_RS09475

33. isohexadecanoyl-cardiolipin synthase (rxn10342_c0)
   2 Diisohexadecanoylphosphatidylglycerol <=> Glycerol + Isohexadecanoylcardiolipin (B. subtilis)  (cytosol)
   Genes: PREDE_RS04540 and PREDE_RS09475

34. isopentadecanoyl-cardiolipin synthase (rxn10340_c0)
   2 Diisopentadecanoylphosphatidylglycerol <=> Glycerol + Isopentadecanoylcardiolipin (B. subtilis)  (cytosol)
   Genes: PREDE_RS04540 and PREDE_RS09475

35. palmitoyl-cardiolipin synthase (rxn10334_c0)
   2 Phosphatidylglycerol dihexadecanoyl <=> Glycerol + Palmitoylcardiolipin (B. subtilis)  (cytosol)
   Genes: PREDE_RS04540 and PREDE_RS09475

36. isotetradecanoyl-cardiolipin synthase (rxn10339_c0)
   2 Diisotetradecanoylphosphatidylglycerol <=> Glycerol + Isotetradecanoylcardiolipin (B. subtilis)  (cytosol)
   Genes: PREDE_RS04540 and PREDE_RS09475

37. anteisopentadecanoyl-cardiolipin synthase (rxn10341_c0)
   2 Dianteisopentadecanoylphosphatidylglycerol <=> Glycerol + Anteisopentadecanoylcardiolipin (B. subtilis)  (cytosol)
   Genes: PREDE_RS04540 and PREDE_RS09475

38. anteisoheptadecanoyl-glycerol-3-phosphate O-acyltransferase (rxn10206_c0), EC 2.3.1.15
   Glycerol-3-phosphate + fa12coa => CoA + 1-anteisoheptadecanoyl-sn-glycerol 3-phosphate  (cytosol)

39. 12-methyl-tetra-decanoyl-ACP:[acyl-carrier-protein] transferase (rxn05451_c0), EC 2.3.1.0
   CoA + 2 H+ + 12-methyl-tetra-decanoyl-ACP <=> fa4coa + ACP  (cytosol)
   Genes: PREDE_RS11125

40. anteisopentadecanoyl-1-acylglycerol-3-phosphate O-acyltransferase (rxn10218_c0), EC 2.3.1.51
   fa4coa + 1-anteisopentadecanoyl-sn-glycerol 3-phosphate => CoA + H+ + 1,2-dianteisopentadecanoyl-sn-glycerol 3-phosphate  (cytosol)
   Genes: PREDE_RS02485

41. anteisopentadecanoyl-phosphatidate cytidylyltransferase (rxn10224_c0), EC 2.7.7.41
   CTP + 1,2-dianteisopentadecanoyl-sn-glycerol 3-phosphate <=> PPi + H+ + CDP-1,2-dianteisopentadecanoylglycerol  (cytosol)
   Genes: PREDE_RS04445

42. anteisopentadecanoyl-CDPdiacylglycerol-serine O-phosphatidyltransferase (rxn10230_c0), EC 2.7.8.8
   L-Serine + CDP-1,2-dianteisopentadecanoylglycerol => CMP + 2 H+ + Dianteisopentadecanoylphosphatidylserine  (cytosol)
   Genes: PREDE_RS01915

43. anteisopentadecanoyl-phosphatidylserine decarboxylase (rxn10236_c0), EC 4.1.1.65
   2 H+ + Dianteisopentadecanoylphosphatidylserine <=> CO2 + Dianteisopentadecanoylphosphatidylethanolamine  (cytosol)
   Genes: PREDE_RS01920

44. 12-methyl-tridecanoyl-ACP:[acyl-carrier-protein] transferase (rxn05455_c0), EC 2.3.1.0
   CoA + 2 H+ + 12-methyl-tridecanoyl-ACP <=> fa1coa + ACP  (cytosol)
   Genes: PREDE_RS11125

45. isotetradecanoyl-1-acylglycerol-3-phosphate O-acyltransferase (rxn10216_c0), EC 2.3.1.51
   fa1coa + 1-isotetradecanoyl-sn-glycerol 3-phosphate => CoA + H+ + 1,2-diisotetradecanoyl-sn-glycerol 3-phosphate  (cytosol)
   Genes: PREDE_RS02485

46. isotetradecanoyl-phosphatidate cytidylyltransferase (rxn10222_c0), EC 2.7.7.41
   CTP + 1,2-diisotetradecanoyl-sn-glycerol 3-phosphate <=> PPi + H+ + CDP-1,2-diisotetradecanoylglycerol  (cytosol)
   Genes: PREDE_RS04445

47. isotetradecanoyl-CDPdiacylglycerol-serine O-phosphatidyltransferase (rxn10228_c0), EC 2.7.8.8
   L-Serine + CDP-1,2-diisotetradecanoylglycerol => CMP + 2 H+ + Diisotetradecanoylphosphatidylserine  (cytosol)
   Genes: PREDE_RS01915

48. isotetradecanoyl-phosphatidylserine decarboxylase (rxn10234_c0), EC 4.1.1.65
   2 H+ + Diisotetradecanoylphosphatidylserine <=> CO2 + Diisotetradecanoylphosphatidylethanolamine  (cytosol)
   Genes: PREDE_RS01920

49. 15-methyl-hexa-decanoyl-ACP:[acyl-carrier-protein] transferase (rxn05454_c0), EC 2.3.1.0
   CoA + 2 H+ + 15-methyl-hexa-decanoyl-ACP <=> fa11coa + ACP  (cytosol)
   Genes: PREDE_RS11125

50. isoheptadecanoyl-1-acylglycerol-3-phosphate O-acyltransferase (rxn10214_c0), EC 2.3.1.51
   fa11coa + 1-isoheptadecanoyl-sn-glycerol 3-phosphate => CoA + H+ + 1,2-diisoheptadecanoyl-sn-glycerol 3-phosphate  (cytosol)
   Genes: PREDE_RS02485

51. isoheptadecanoyl-phosphatidate cytidylyltransferase (rxn10220_c0), EC 2.7.7.41
   CTP + 1,2-diisoheptadecanoyl-sn-glycerol 3-phosphate <=> PPi + H+ + CDP-1,2-diisoheptadecanoylglycerol  (cytosol)
   Genes: PREDE_RS04445

52. isoheptadecanoyl-CDPdiacylglycerol-serine O-phosphatidyltransferase (rxn10226_c0), EC 2.7.8.8
   L-Serine + CDP-1,2-diisoheptadecanoylglycerol => CMP + 2 H+ + Diisoheptadecanoylphosphatidylserine  (cytosol)
   Genes: PREDE_RS01915

53. isoheptadecanoyl-phosphatidylserine decarboxylase (rxn10232_c0), EC 4.1.1.65
   2 H+ + Diisoheptadecanoylphosphatidylserine <=> CO2 + Diisoheptadecanoylphosphatidylethanolamine  (cytosol)
   Genes: PREDE_RS01920

54. isoheptadecanoyl-CDPdiacylglycerol:sn-glycerol-3-phosphate 3-phosphatidyltransferase (rxn10259_c0), EC 2.7.8.5
   Glycerol-3-phosphate + CDP-1,2-diisoheptadecanoylglycerol => CMP + Diisoheptadecanoylphosphatidylglycerophosphate  (cytosol)

55. isoheptadecanoyl-Phosphatidylglycerophosphate phosphohydrolase (rxn10265_c0), EC 3.1.3.27
   H2O + Diisoheptadecanoylphosphatidylglycerophosphate => Phosphate + H+ + Diisoheptadecanoylphosphatidylglycerol  (cytosol)

56. isoheptadecanoyl-glycerol-3-phosphate O-acyltransferase (rxn10205_c0), EC 2.3.1.15
   Glycerol-3-phosphate + fa11coa => CoA + 1-isoheptadecanoyl-sn-glycerol 3-phosphate  (cytosol)

57. 3-methylbutanoyl-CoA:[acyl-carrier-protein] transferase (rxn05383_c0), EC 2.3.1.0
   Isovaleryl-CoA + ACP <=> CoA + H+ + isovaleryl-ACP  (cytosol)
   Genes: PREDE_RS11125

58. 3-methylbutanoyl-ACP:malonyl-[acyl-carrier-protein] C-acyltransferase (decarboxylating) (rxn05384_c0), EC 2.3.1.0
   Malonyl-acyl-carrierprotein- + isovaleryl-ACP => CO2 + ACP + 5-methyl-3-oxo-hexanoyl-ACP  (cytosol)
   Genes: PREDE_RS06935 and PREDE_RS05420 and PREDE_RS10770 and PREDE_RS10790

59. 5-methyl-3-oxo-hexanoyl-ACP:NADP+ oxidoreductase (rxn05385_c0), EC 1.1.1.0
   NADPH + H+ + 5-methyl-3-oxo-hexanoyl-ACP <=> NADP + 5-methyl-3-hydroxy-hexanoyl-ACP  (cytosol)
   Genes: PREDE_RS10310

60. 5-methyl-3-hydroxy-hexanoyl-ACP hydro-lyase (rxn05386_c0), EC 4.2.1.0
   5-methyl-3-hydroxy-hexanoyl-ACP => H2O + 5-methyl-trans-hex-2-enoyl-ACP  (cytosol)

61. 5-methyl-trans-hex-2-enoyl-ACP:NAD+ oxidoreductase (A-specific) (rxn05439_c0), EC 1.3.1.0
   NADH + H+ + 5-methyl-trans-hex-2-enoyl-ACP => NAD + 5-methyl-hexanoyl-ACP  (cytosol)
   Genes: PREDE_RS05785

62. 5-methyl-hexanoyl-ACP:malonyl-[acyl-carrier-protein] C-acyltransferase (decarboxylating) (rxn05388_c0), EC 2.3.1.0
   Malonyl-acyl-carrierprotein- + 5-methyl-hexanoyl-ACP => CO2 + ACP + 7-methyl-3-oxo-octanoyl-ACP  (cytosol)
   Genes: PREDE_RS06935 and PREDE_RS05420 and PREDE_RS10770 and PREDE_RS10790

63. 7-methyl-3-oxo-octanoyl-ACP:NADP+ oxidoreductase (rxn05389_c0), EC 1.1.1.0
   NADPH + H+ + 7-methyl-3-oxo-octanoyl-ACP <=> NADP + 7-methyl-3-hydroxy-octanoyl-ACP  (cytosol)
   Genes: PREDE_RS10310

64. 7-methyl-3-hydroxy-octanoyl-ACP hydro-lyase (rxn05390_c0), EC 4.2.1.0
   7-methyl-3-hydroxy-octanoyl-ACP => H2O + 7-methyl-trans-oct-2-enoyl-ACP  (cytosol)

65. 7-methyl-trans-oct-2-enoyl-ACP:NAD+ oxidoreductase (A-specific) (rxn05440_c0), EC 1.3.1.0
   NADH + H+ + 7-methyl-trans-oct-2-enoyl-ACP => NAD + 7-methyl-octanoyl-ACP  (cytosol)
   Genes: PREDE_RS05785

66. 7-methyl-octanoyl-ACP:malonyl-[acyl-carrier-protein] C-acyltransferase (decarboxylating) (rxn05392_c0), EC 2.3.1.0
   Malonyl-acyl-carrierprotein- + 7-methyl-octanoyl-ACP => CO2 + ACP + 9-methyl-3-oxo-decanoyl-ACP  (cytosol)
   Genes: PREDE_RS10790 and PREDE_RS05420 and PREDE_RS10770 and PREDE_RS06935

67. 9-methyl-3-oxo-decanoyl-ACP:NADP+ oxidoreductase (rxn05393_c0), EC 1.1.1.0
   NADPH + H+ + 9-methyl-3-oxo-decanoyl-ACP <=> NADP + 9-methyl-3-hydroxy-decanoyl-ACP  (cytosol)
   Genes: PREDE_RS10310

68. 9-methyl-3-hydroxy-decanoyl-ACP hydro-lyase (rxn05394_c0), EC 4.2.1.0
   9-methyl-3-hydroxy-decanoyl-ACP => H2O + 9-methyl-trans-dec-2-enoyl-ACP  (cytosol)

69. 9-methyl-trans-dec-2-enoyl-ACP:NAD+ oxidoreductase (A-specific) (rxn05441_c0), EC 1.3.1.0
   NADH + H+ + 9-methyl-trans-dec-2-enoyl-ACP => NAD + 9-methyl-decanoyl-ACP  (cytosol)
   Genes: PREDE_RS05785

70. 9-methyl-decanoyl-ACP:malonyl-[acyl-carrier-protein] C-acyltransferase (decarboxylating) (rxn05396_c0), EC 2.3.1.0
   Malonyl-acyl-carrierprotein- + 9-methyl-decanoyl-ACP => CO2 + ACP + 11-methyl-3-oxo-dodecanoyl-ACP  (cytosol)
   Genes: PREDE_RS06935 and PREDE_RS05420 and PREDE_RS10770 and PREDE_RS10790

71. 11-methyl-3-oxo-dodecanoyl-ACP:NADP+ oxidoreductase (rxn05397_c0), EC 1.1.1.0
   NADPH + H+ + 11-methyl-3-oxo-dodecanoyl-ACP <=> NADP + 11-methyl-3-hydroxy-dodecanoyl-ACP  (cytosol)
   Genes: PREDE_RS10310

72. 11-methyl-3-hydroxy-dodecanoyl-ACP hydro-lyase (rxn05398_c0), EC 4.2.1.0
   11-methyl-3-hydroxy-dodecanoyl-ACP => H2O + 11-methyl-trans-dodec-2-enoyl-ACP  (cytosol)

73. 11-methyl-trans-dodec-2-enoyl-ACP:NAD+ oxidoreductase (A-specific) (rxn05442_c0), EC 1.3.1.0
   NADH + H+ + 11-methyl-trans-dodec-2-enoyl-ACP => NAD + 11-methyl-dodecanoyl-ACP  (cytosol)
   Genes: PREDE_RS05785

74. 11-methyl-dodecanoyl-ACP:malonyl-[acyl-carrier-protein] C-acyltransferase (decarboxylating) (rxn05400_c0), EC 2.3.1.0
   Malonyl-acyl-carrierprotein- + 11-methyl-dodecanoyl-ACP => CO2 + ACP + 13-methyl-3-oxo-tetra-decanoyl-ACP  (cytosol)
   Genes: PREDE_RS10790 and PREDE_RS05420 and PREDE_RS10770 and PREDE_RS06935

75. 13-methyl-3-oxo-tetra-decanoyl-ACP:NADP+ oxidoreductase (rxn05401_c0), EC 1.1.1.0
   NADPH + H+ + 13-methyl-3-oxo-tetra-decanoyl-ACP <=> NADP + 13-methyl-3-hydroxy-tetra-decanoyl-ACP  (cytosol)
   Genes: PREDE_RS10310

76. 13-methyl-3-hydroxy-tetra-decanoyl-ACP hydro-lyase (rxn05402_c0), EC 4.2.1.0
   13-methyl-3-hydroxy-tetra-decanoyl-ACP => H2O + 13-methyl-trans-tetra-dec-2-enoyl-ACP  (cytosol)

77. 13-methyl-trans-tetra-dec-2-enoyl-ACP:NAD+ oxidoreductase (A-specific) (rxn05443_c0), EC 1.3.1.0
   NADH + H+ + 13-methyl-trans-tetra-dec-2-enoyl-ACP => NAD + 13-methyl-tetra-decanoyl-ACP  (cytosol)
   Genes: PREDE_RS05785

78. 13-methyl-tetra-decanoyl-ACP:malonyl-[acyl-carrier-protein] C-acyltransferase (decarboxylating) (rxn05404_c0), EC 2.3.1.0
   Malonyl-acyl-carrierprotein- + 13-methyl-tetra-decanoyl-ACP => CO2 + ACP + 15-methyl-3-oxo-hexa-decanoyl-ACP  (cytosol)
   Genes: PREDE_RS10790 and PREDE_RS05420 and PREDE_RS10770 and PREDE_RS06935

79. 15-methyl-3-oxo-hexa-decanoyl-ACP:NADP+ oxidoreductase (rxn05405_c0), EC 1.1.1.0
   NADPH + H+ + 15-methyl-3-oxo-hexa-decanoyl-ACP <=> NADP + 15-methyl-3-hydroxy-hexa-decanoyl-ACP  (cytosol)
   Genes: PREDE_RS10310

80. 15-methyl-3-hydroxy-hexa-decanoyl-ACP hydro-lyase (rxn05406_c0), EC 4.2.1.0
   15-methyl-3-hydroxy-hexa-decanoyl-ACP => H2O + 15-methyl-trans-hexa-dec-2-enoyl-ACP  (cytosol)

81. 15-methyl-trans-hexa-dec-2-enoyl-ACP:NAD+ oxidoreductase (A-specific) (rxn05444_c0), EC 1.3.1.0
   NADH + H+ + 15-methyl-trans-hexa-dec-2-enoyl-ACP => NAD + 15-methyl-hexa-decanoyl-ACP  (cytosol)
   Genes: PREDE_RS05785

82. 4-methyl-3-oxo-pentanoyl-ACP:NADP+ oxidoreductase (rxn05410_c0), EC 1.1.1.0
   NADPH + H+ + 4-methyl-3-oxo-pentanoyl-ACP <=> NADP + 4-methyl-3-hydroxy-pentanoyl-ACP  (cytosol)
   Genes: PREDE_RS10310

83. 4-methyl-3-oxo-hexanoyl-ACP:NADP+ oxidoreductase (rxn05360_c0), EC 1.1.1.0
   NADPH + H+ + 4-methyl-3-oxo-hexanoyl-ACP <=> NADP + 4-methyl-3-hydroxy-hexanoyl-ACP  (cytosol)
   Genes: PREDE_RS10310

84. 4-methyl-3-hydroxy-hexanoyl-ACP hydro-lyase (rxn05361_c0), EC 4.2.1.0
   4-methyl-3-hydroxy-hexanoyl-ACP => H2O + 4-methyl-trans-hex-2-enoyl-ACP  (cytosol)

85. 4-methyl-trans-hex-2-enoyl-ACP:NAD+ oxidoreductase (A-specific) (rxn05433_c0), EC 1.3.1.0
   NADH + H+ + 4-methyl-trans-hex-2-enoyl-ACP => NAD + 4-methyl-hexanoyl-ACP  (cytosol)
   Genes: PREDE_RS05785

86. 4-methyl-hexanoyl-ACP:malonyl-[acyl-carrier-protein] C-acyltransferase (decarboxylating) (rxn05363_c0), EC 2.3.1.0
   Malonyl-acyl-carrierprotein- + 4-methyl-hexanoyl-ACP => CO2 + ACP + 6-methyl-3-oxo-octanoyl-ACP  (cytosol)
   Genes: PREDE_RS06935 and PREDE_RS05420 and PREDE_RS10770 and PREDE_RS10790

87. 6-methyl-3-oxo-octanoyl-ACP:NADP+ oxidoreductase (rxn05364_c0), EC 1.1.1.0
   NADPH + H+ + 6-methyl-3-oxo-octanoyl-ACP <=> NADP + 6-methyl-3-hydroxy-octanoyl-ACP  (cytosol)
   Genes: PREDE_RS10310

88. 6-methyl-3-hydroxy-octanoyl-ACP hydro-lyase (rxn05365_c0), EC 4.2.1.0
   6-methyl-3-hydroxy-octanoyl-ACP => H2O + 6-methyl-trans-oct-2-enoyl-ACP  (cytosol)

89. 6-methyl-trans-oct-2-enoyl-ACP:NAD+ oxidoreductase (A-specific) (rxn05434_c0), EC 1.3.1.0
   NADH + H+ + 6-methyl-trans-oct-2-enoyl-ACP => NAD + 6-methyl-octanoyl-ACP  (cytosol)
   Genes: PREDE_RS05785

90. 6-methyl-octanoyl-ACP:malonyl-[acyl-carrier-protein] C-acyltransferase (decarboxylating) (rxn05367_c0), EC 2.3.1.0
   Malonyl-acyl-carrierprotein- + 6-methyl-octanoyl-ACP => CO2 + ACP + 8-methyl-3-oxo-decanoyl-ACP  (cytosol)
   Genes: PREDE_RS10790 and PREDE_RS05420 and PREDE_RS10770 and PREDE_RS06935

91. 8-methyl-3-oxo-decanoyl-ACP:NADP+ oxidoreductase (rxn05368_c0), EC 1.1.1.0
   NADPH + H+ + 8-methyl-3-oxo-decanoyl-ACP <=> NADP + 8-methyl-3-hydroxy-decanoyl-ACP  (cytosol)
   Genes: PREDE_RS10310

92. 8-methyl-3-hydroxy-decanoyl-ACP hydro-lyase (rxn05369_c0), EC 4.2.1.0
   8-methyl-3-hydroxy-decanoyl-ACP => H2O + 8-methyl-trans-dec-2-enoyl-ACP  (cytosol)

93. 8-methyl-trans-dec-2-enoyl-ACP:NAD+ oxidoreductase (A-specific) (rxn05435_c0), EC 1.3.1.0
   NADH + H+ + 8-methyl-trans-dec-2-enoyl-ACP => NAD + 8-methyl-decanoyl-ACP  (cytosol)
   Genes: PREDE_RS05785

94. 8-methyl-decanoyl-ACP:malonyl-[acyl-carrier-protein] C-acyltransferase (decarboxylating) (rxn05371_c0), EC 2.3.1.0
   Malonyl-acyl-carrierprotein- + 8-methyl-decanoyl-ACP => CO2 + ACP + 10-methyl-3-oxo-dodecanoyl-ACP  (cytosol)
   Genes: PREDE_RS10790 and PREDE_RS05420 and PREDE_RS10770 and PREDE_RS06935